# Cardiolipin Biosynthesis CL(i-12:0/i-14:0/i-15:0/a-13:0)[rac] (SMP0502153)

Organism: Mus musculus
Category: Metabolite Pathway / Metabolic

## Description
Cardiolipin (CL) is an important component of the inner mitochondrial membrane where it constitutes about 20% of the total lipid composition. It is essential for the optimal function of numerous enzymes that are involved in mitochondrial energy metabolism (Wikipedia). Cardiolipin biosynthesis occurs mainly in the mitochondria, but there also exists an alternative synthesis route for CDP-diacylglycerol that takes place in the endoplasmic reticulum. This second route may supplement this pathway. All membrane-localized enzymes are coloured dark green in the image. First, dihydroxyacetone phosphate (or glycerone phosphate) from glycolysis is used by the cytosolic enzyme glycerol-3-phosphate dehydrogenase [NAD(+)] to synthesize sn-glycerol 3-phosphate. Second, the mitochondrial outer membrane enzyme glycerol-3-phosphate acyltransferase esterifies an acyl-group to the sn-1 position of sn-glycerol 3-phosphate to form 1-acyl-sn-glycerol 3-phosphate (lysophosphatidic acid or LPA). Third, the enzyme 1-acyl-sn-glycerol-3-phosphate acyltransferase converts LPA into phosphatidic acid (PA or 1,2-diacyl-sn-glycerol 3-phosphate) by esterifying an acyl-group to the sn-2 position of the glycerol backbone. PA is then transferred to the inner mitochondrial membrane to continue cardiolipin synthesis. Fourth, magnesium-dependent phosphatidate cytidylyltransferase catalyzes the conversion of PA into CDP-diacylglycerol. Fifth, CDP-diacylglycerol--glycerol-3-phosphate 3-phosphatidyltransferase synthesizes phosphatidylglycerophosphate (PGP). Sixth, phosphatidylglycerophosphatase and protein-tyrosine phosphatase dephosphorylates PGP to form phosphatidylglycerol (PG). Last, cardiolipin synthase catalyzes the synthesis of cardiolipin by transferring a phosphatidyl group from a second CDP-diacylglycerol to PG. It requires a divalent metal cation cofactor.

## Proteins
Glycerol-3-phosphate dehydrogenase [NAD(+)], cytoplasmic (Gpd1, P13707); Glycerol-3-phosphate dehydrogenase [NAD(+)], cytoplasmic (Gpd1, Q5DTS5); 1-Acyl-sn-glycerol-3-phosphate acyltransferase epsilon (Agpat5, Q9D1E8); 1-acyl-sn-glycerol-3-phosphate acyltransferase epsilon (Agpat5, Q8CGN6); Phosphatidate cytidylyltransferase 2 (Cds2, Q99L43); Phosphatidate cytidylyltransferase 2 (Cds2, Q6NSU1); CDP-diacylglycerol--glycerol-3-phosphate 3-phosphatidyltransferase, mitochondrial (Pgs1, Q8BHF7); CDP-diacylglycerol--glycerol-3-phosphate 3-phosphatidyltransferase, mitochondrial (Pgs1, Q8R4R7); Phosphatidylglycerophosphatase and protein-tyrosine phosphatase 1 (Ptpmt1, Q66GT5); Phosphatidylglycerophosphatase and protein-tyrosine phosphatase 1 (Ptpmt1, Q9D622); Glycerol-3-phosphate acyltransferase; Cardiolipin synthase

## Genes in the diagram
Gpam, Crls1

## Metabolites
CDP-DG(i-12:0/i-14:0); CDP-DG(i-15:0/a-13:0); Coenzyme A; Cytidine monophosphate; Cytidine triphosphate; Dihydroxyacetone phosphate; Glycerol 3-phosphate; Hydrogen Ion; Isododecanoyl-CoA; Isotetradecanoyl-CoA; LysoPA(i-12:0/0:0); NAD; NADH; PA(i-12:0/i-14:0); PG(16:0/16:0); PGP(i-12:0/i-14:0); Phosphate; Pyrophosphate; Water

## Reactions among these elements
1. Dihydroxyacetone phosphate + NADH => Glycerol 3-phosphate + NAD; catalyst: Glycerol-3-phosphate dehydrogenase [NAD(+)], cytoplasmic (Gpd1)
2. Isododecanoyl-CoA + Glycerol 3-phosphate => Coenzyme A + LysoPA(i-12:0/0:0); catalyst: Glycerol-3-phosphate acyltransferase
3. LysoPA(i-12:0/0:0) + Isotetradecanoyl-CoA => PA(i-12:0/i-14:0) + Coenzyme A; catalyst: 1-Acyl-sn-glycerol-3-phosphate acyltransferase epsilon
4. Cytidine triphosphate + PA(i-12:0/i-14:0) => Pyrophosphate + CDP-DG(i-12:0/i-14:0); catalyst: Phosphatidate cytidylyltransferase 2
5. CDP-DG(i-12:0/i-14:0) + Glycerol 3-phosphate => PGP(i-12:0/i-14:0) + Cytidine monophosphate; catalyst: CDP-diacylglycerol--glycerol-3-phosphate 3-phosphatidyltransferase, mitochondrial

## References
PMID 3027100, PMID 3755721, PMID 3015943, PMID 1721057, PMID 16682971, PMID 16141072